One subsystem of reconB (resendislab/Modeling_Heterogeneity_Cancer_Metabolism_MICOM), a genome-scale metabolic model of Homo sapiens: 75 reactions and 36 genes.

- L-arabinitol [cytoplasm] → L-arabinitol [extracellular space]. L-arabinitol transport via passive diffusion, no gene assigned. PMID 15234337.
- acetaldehyde [extracellular space] ⇌ acetaldehyde [cytoplasm]. acetaldehyde reversible transport, no gene assigned.
- H+ [extracellular space] + acetate [extracellular space] ⇌ H+ [cytoplasm] + acetate [cytoplasm]. acetate reversible transport via proton symport, no gene assigned. PMID 9651205.
- acetoacetate [cytoplasm] + acetate [extracellular space] ⇌ acetoacetate [extracellular space] + acetate [cytoplasm]. Major Facilitator(MFS) TCDB:2.A.1.13.1, encoded by SLC16A1 [HGNC:10922]. PMID 12739169.
- acetoacetate [cytoplasm] + pyruvate [extracellular space] ⇌ pyruvate [cytoplasm] + acetoacetate [extracellular space]. Major Facilitator(MFS) TCDB:2.A.1.13.1, encoded by SLC16A1 [HGNC:10922]. PMID 12739169.
- acetoacetate [cytoplasm] + formate [extracellular space] ⇌ acetoacetate [extracellular space] + formate [cytoplasm]. Major Facilitator(MFS) TCDB:2.A.1.13.1, encoded by SLC16A1 [HGNC:10922]. PMID 12739169.
- acetoacetate [extracellular space] + butyrate [cytoplasm] ⇌ acetoacetate [cytoplasm] + butyrate [extracellular space]. Major Facilitator(MFS) TCDB:2.A.1.13.1, encoded by SLC16A1 [HGNC:10922]. PMID 12739169.
- acetoacetate [extracellular space] + (R)-3-hydroxybutyrate [cytoplasm] ⇌ acetoacetate [cytoplasm] + (R)-3-hydroxybutyrate [extracellular space]. Major Facilitator(MFS) TCDB:2.A.1.13.1, encoded by SLC16A1 [HGNC:10922]. PMID 12739169.
- H+ [extracellular space] + (R)-3-hydroxybutyrate [extracellular space] ⇌ H+ [cytoplasm] + (R)-3-hydroxybutyrate [cytoplasm]. (R)-3-Hydroxybutanoate transport via H+ symport, no gene assigned. PMID 1408469, 16380372.
- H+ [extracellular space] + butyrate [extracellular space] ⇌ H+ [cytoplasm] + butyrate [cytoplasm]. Butyrate transport via proton symport, reversible, encoded by SLC16A1 [HGNC:10922]. PMID 10510291, 11827462, 12739169, 7835905, 8476015, 9508842, 9649795, 9824713.
- chloride [extracellular space] + 2 formate [cytoplasm] → chloride [cytoplasm] + 2 formate [extracellular space]. chloride transport via formate countertransport, encoded by SLC26A4 [HGNC:8818]. PMID 12759755.
- 3 sodium(1+) [extracellular space] + glycine [extracellular space] + chloride [extracellular space] ⇌ 3 sodium(1+) [cytoplasm] + glycine [cytoplasm] + chloride [cytoplasm]. glycine reversible transport via sodium and chloride symport (3:1:1), encoded by SLC6A5 [HGNC:11051]. PMID 12719981.
- L-alanine [extracellular space] + glycine [cytoplasm] ⇌ L-alanine [cytoplasm] + glycine [extracellular space]. L-alanine/glycine reversible exchange, encoded by SLC3A2 [HGNC:11026] and SLC7A10 [HGNC:11058]. PMID 10734121, 10863037, 14770310.
- L-alanine [extracellular space] + L-glutamine [cytoplasm] ⇌ L-alanine [cytoplasm] + L-glutamine [extracellular space]. L-alanine/glutamine reversible exchange, encoded by SLC3A2 [HGNC:11026] and SLC7A10 [HGNC:11058]. PMID 10734121, 10863037, 14770310.
- H+ [cytoplasm] + 2 sodium(1+) [extracellular space] + L-alanine [extracellular space] ⇌ H+ [extracellular space] + 2 sodium(1+) [cytoplasm] + L-alanine [cytoplasm]. Alanine transport (Na, H coupled), encoded by SLC38A3 [HGNC:18044] or SLC38A5 [HGNC:18070]. PMID 10823827, 12845534. SAB based om PMID 10823827
- L-alanine [cytoplasm] + L-lysinium(1+) [extracellular space] → L-alanine [extracellular space] + L-lysinium(1+) [cytoplasm]. Amino Acid-Polyamine-Organocation (APC) TCDB:2.A.3.8.15, encoded by SLC7A9 [HGNC:11067]. PMID 14770309, 14770310.
- L-alanine [cytoplasm] + L-argininium(1+) [extracellular space] → L-alanine [extracellular space] + L-argininium(1+) [cytoplasm]. Amino Acid-Polyamine-Organocation (APC) TCDB:2.A.3.8.15, encoded by SLC7A9 [HGNC:11067]. PMID 14770309, 14770310.
- L-alanine [cytoplasm] + L-histidine [extracellular space] → L-alanine [extracellular space] + L-histidine [cytoplasm]. Amino Acid-Polyamine-Organocation (APC) TCDB:2.A.3.8.15, encoded by SLC7A9 [HGNC:11067]. PMID 14770309, 14770310.
- 2 sodium(1+) [extracellular space] + glycine betaine [extracellular space] ⇌ 2 sodium(1+) [cytoplasm] + glycine betaine [cytoplasm]. Betaine transport (sodium symport) (2:1), encoded by SLC6A12 [HGNC:11045]. PMID 12719981.
- H+ [cytoplasm] + 2 sodium(1+) [extracellular space] + L-serine [extracellular space] ⇌ H+ [extracellular space] + 2 sodium(1+) [cytoplasm] + L-serine [cytoplasm]. Serine transport (Na, H coupled), encoded by SLC38A5 [HGNC:18070]. PMID 12845534. SAB based on PMID 12845534
- 2 sodium(1+) [extracellular space] + sulfate [extracellular space] ⇌ 2 sodium(1+) [cytoplasm] + sulfate [cytoplasm]. sulfate transport via sodium symport, encoded by SLC13A4 [HGNC:15827]. PMID 10535998, 15607730.
- 2 sodium(1+) [extracellular space] + succinate(2-) [extracellular space] ⇌ 2 sodium(1+) [cytoplasm] + succinate(2-) [cytoplasm]. succinate transport via sodium symport, encoded by SLC13A2 [HGNC:10917]. PMID 8946005, 8967342.
- 4 sodium(1+) [extracellular space] + citrate(3-) [extracellular space] ⇌ 4 sodium(1+) [cytoplasm] + citrate(3-) [cytoplasm]. citrate transport via sodium symport, encoded by SLC13A5 [HGNC:23089]. PMID 12177002, 12445824.
- H+ [extracellular space] + citrate(3-) [extracellular space] ⇌ H+ [cytoplasm] + citrate(3-) [cytoplasm]. Active transport, no gene assigned. PMID 10049700, 10574970, 11389679, 11557028, 11564694, 12824232, 12930836, 14574404, 16288981, 911815.
- 2 sodium(1+) [extracellular space] + myo-inositol [extracellular space] ⇌ 2 sodium(1+) [cytoplasm] + myo-inositol [cytoplasm]. inositol transport via sodium symport, encoded by SLC5A11 [HGNC:23091]. PMID 12039040, 12133831.
- H+ [extracellular space] + myo-inositol [extracellular space] ⇌ H+ [cytoplasm] + myo-inositol [cytoplasm]. inositol transport in via proton symport, encoded by SLC2A13 [HGNC:15956]. PMID 11500374, 12750891.
- 2 sodium(1+) [extracellular space] + L-proline [extracellular space] ⇌ 2 sodium(1+) [cytoplasm] + L-proline [cytoplasm]. Proline transport (sodium symport) (2:1), encoded by SLC6A7 [HGNC:11054]. PMID 12719981.
- H+ [cytoplasm] + sodium(1+) [extracellular space] + L-cysteine [extracellular space] ⇌ H+ [extracellular space] + sodium(1+) [cytoplasm] + L-cysteine [cytoplasm]. transport of L-Cysteine into the cell coupled with co-transport with Sodium and counter transport with proton by SNAT5 transporter., encoded by SLC38A5 [HGNC:18070]. PMID 12845534, 18195088. SNAT5 performs both symport with sodium and antiport with proton, for the net transport of neutral amino acid into the cell. Cellular localization has been reported in stomach, brain, liver, lung, small intestine, spleen, colon and kidney. (PMID: 12845534)
- H+ [cytoplasm] + sodium(1+) [extracellular space] + glycine [extracellular space] ⇌ H+ [extracellular space] + sodium(1+) [cytoplasm] + glycine [cytoplasm]. transport of Glycine into the cell coupled with co-transport with Sodium and counter transport with proton by SNAT5 transporter., encoded by SLC38A5 [HGNC:18070]. PMID 12845534, 18195088. SNAT5 performs both symport with sodium and antiport with proton, for the net transport of neutral amino acid into the cell. Cellular localization has been reported in stomach, brain, liver, lung, small intestine, spleen, colon and kidney. (PMID: 12845534)
- glycine [cytoplasm] + L-serine [extracellular space] ⇌ glycine [extracellular space] + L-serine [cytoplasm]. L-Serine/Glycine reversible exchange, encoded by SLC3A2 [HGNC:11026] and SLC7A10 [HGNC:11058]. PMID 10734121, 10863037, 14770310.
- glycine [cytoplasm] + L-threonine [extracellular space] ⇌ glycine [extracellular space] + L-threonine [cytoplasm]. L-threonine/glycine reversible exchange, encoded by SLC3A2 [HGNC:11026] and SLC7A10 [HGNC:11058]. PMID 10734121, 10863037, 14770310.
- L-glutamine [cytoplasm] + L-threonine [extracellular space] ⇌ L-glutamine [extracellular space] + L-threonine [cytoplasm]. L-threonine/glycine reversible exchange, encoded by SLC3A2 [HGNC:11026] and SLC7A10 [HGNC:11058]. PMID 10734121, 10863037, 14770310.
- L-glutamine [cytoplasm] + L-serine [extracellular space] ⇌ L-glutamine [extracellular space] + L-serine [cytoplasm]. L-Serine/Glutamine reversible exchange, encoded by SLC3A2 [HGNC:11026] and SLC7A10 [HGNC:11058]. PMID 10734121, 10863037, 14770310.
- 3 hydrogencarbonate [extracellular space] + sodium(1+) [extracellular space] ⇌ 3 hydrogencarbonate [cytoplasm] + sodium(1+) [cytoplasm]. Bicarbonate transport (Na/HCO3 1:3 cotransport), encoded by SLC4A4 [HGNC:11030]. PMID 11875267. Na/hco3 co-transporter, expressed at the basolateral side, meant for uptake of hco3, expressed highly in the intestine (NBC1).
- L-argininium(1+) [extracellular space] + L-proline [cytoplasm] → L-argininium(1+) [cytoplasm] + L-proline [extracellular space]. Amino Acid-Polyamine-Organocation (APC) TCDB:2.A.3.8.15, encoded by SLC7A9 [HGNC:11067]. PMID 14770309, 14770310.
- H+ [extracellular space] + biotinate [extracellular space] ⇌ H+ [cytoplasm] + biotinate [cytoplasm]. Biotin reversible transport via proton symport, encoded by SLC16A1 [HGNC:10922]. PMID 10510291, 12739169, 7835905, 8476015, 9508842, 9649795, 9824713.
- H+ [cytoplasm] + biotinate [extracellular space] → H+ [extracellular space] + biotinate [cytoplasm]. Biotin uptake (antiport), encoded by SLC19A3 [HGNC:16266]. PMID 14770311, 15623830.
- choline [extracellular space] ⇌ choline [cytoplasm]. Choline uniport, encoded by SLC22A2 [HGNC:10966] or SLC22A5 [HGNC:10969]. PMID 12883891. SAB electrogenic, Na indepdendent & rev
- 2 chloride [extracellular space] + oxalate(2-) [cytoplasm] → 2 chloride [cytoplasm] + oxalate(2-) [extracellular space]. chloride transport via oxalate countertransport (2:1), encoded by SLC26A6 [HGNC:14472]. PMID 12759755.
- CO2 [extracellular space] ⇌ CO2 [cytoplasm]. CO2 transporter via diffusion, no gene assigned. tv renamed from CO2TPr to CO2t NCD
- 2-deoxy-D-ribose [extracellular space] ⇌ 2-deoxy-D-ribose [cytoplasm]. deoxyribose transport via diffusion, no gene assigned. PMID 9693094.
- 2 H+ [extracellular space] + D-galactose [extracellular space] ⇌ 2 H+ [cytoplasm] + D-galactose [cytoplasm]. D-galactose transport  via proton symport, encoded by SLC5A1 [HGNC:11036]. PMID 11024018, 11034615, 12748858, 2490366, 8063771.
- hydrogen peroxide [extracellular space] ⇌ hydrogen peroxide [cytoplasm]. hydrogen peroxide transport via diffusion, no gene assigned. PMID 2989289.
- histaminium [extracellular space] ⇌ histaminium [cytoplasm]. Histamine uniport, encoded by SLC22A2 [HGNC:10966] or SLC22A3 [HGNC:10967] or SLC22A5 [HGNC:10969]. PMID 12883891. SAB electrogenic, Na indepdendent & rev NJ
- L-histidine [extracellular space] → L-histidine [cytoplasm]. L-histidine transport via diffusion (extracellular to cytosol), encoded by SLC38A4 [HGNC:14679]. PMID 11342143, 11414754.
- methylglyoxal [cytoplasm] → methylglyoxal [extracellular space]. Methylglyoxal transport (cytosol to extracellular), no gene assigned.
- ammonium [cytoplasm] + H+ [extracellular space] ⇌ H+ [cytoplasm] + ammonium [extracellular space]. ammonia transport via proton antiport, encoded by RHAG [HGNC:10006] or RHBG [HGNC:14572]. PMID 10444453, 11024028, 12920597, 1417776, 14966114, 15284342, 8595899.
- dioxygen [extracellular space] ⇌ dioxygen [cytoplasm]. o2 transport (diffusion), no gene assigned. tv renamed from O2TP to O2t to avoid confusion with transport reaction from cytosol to peroxisome NCD
- phosphatidylglycerol(1-) [extracellular space] ⇌ phosphatidylglycerol(1-) [cytoplasm]. phosphatidylglycerol transport (EC 3.1.3.18), no gene assigned. PMID 2164460, 6290284.
- oxalate(2-) [cytoplasm] + 2 sulfate [extracellular space] → oxalate(2-) [extracellular space] + 2 sulfate [cytoplasm]. sulfate transport via oxalate countertransport (2:1), encoded by SLC26A6 [HGNC:14472]. PMID 12759755.
- sphingosylphosphocholine acid [cytoplasm] ⇌ sphingosylphosphocholine acid [extracellular space]. sphingosylphosphorylcholine transport (diffusion), no gene assigned. PMID 12069827.
- L-tryptophan [extracellular space] ⇌ L-tryptophan [cytoplasm]. L-tryptophan transport, encoded by SLC16A10 [HGNC:17027] or SLC36A4 [HGNC:19660]. PMID 16415531, 21097500, 21501141, 24653705. TRPt rxn in recon 1 needs to be modified for GPR. PAT4 is a high-affinity/low-capacity non-proton-coupled amino acid transporter, ubiquitously expressed. Mediates facilitated diffusion mechanism for proline, tryptophan, alanine.
- L-tyrosine [extracellular space] ⇌ L-tyrosine [cytoplasm]. L-tyrosine transport, encoded by SLC16A10 [HGNC:17027]. PMID 11827462.
- Urea [extracellular space] ⇌ Urea [cytoplasm]. Urea transport via facilitate diffusion, encoded by SLC14A1 [HGNC:10918] or SLC14A2 [HGNC:10919] or SLC5A1 [HGNC:11036] or SLC5A5 [HGNC:11040]. PMID 10893432, 11024018, 11034615, 12679487, 12748858, 12856182, 2490366, 8063771, 8559252, 8806637, 9341168.
- H2O [extracellular space] + Urea [extracellular space] ⇌ H2O [cytoplasm] + Urea [cytoplasm]. urea, water cotransport, encoded by SLC5A1 [HGNC:11036]. PMID 11024018, 11034615, 12748858, 2490366, 8063771.
- 16-hydroxypalmitate [extracellular space] ⇌ 16-hydroxypalmitate [cytoplasm]. xenobiotic transport, no gene assigned. unknown mechanism, related cyp P450 metabolism reactions NJ
- orotate [extracellular space] ⇌ orotate [cytoplasm]. Postulated transport reaction, no gene assigned. PMID 7419607.
- UTP(4-) [cytoplasm] ⇌ UTP(4-) [extracellular space]. Facilitated diffusion, no gene assigned. PMID 179827, 9305892.
- folic acid [extracellular space] → folic acid [cytoplasm]. folate transport by folate receptors, encoded by FOLR1 [HGNC:3791] or FOLR2 [HGNC:3793] or FOLR3 [HGNC:3795]. PMID 24653705. the folate receptor is encoded by atleast 3 genes, most tissues expressing the alpha form. The folate receptor like protein mediates unidirectional flux following internalization of the folate-receptor complex. (Janos Zempleni, Robert B. Rucker, Donald B
- ATP(4-) [cytoplasm] ⇌ ATP(4-) [extracellular space]. ATP Exporter (ATP-E) TCDB:9.A.6.1.1, no gene assigned. PMID 10913128, 11147574, 11557556, 12269403, 14613890, 15210701, 15958381, 17124168, 179827, 18697206, 3031070, 3244197, 9305892.
- sodium(1+) [extracellular space] + L-aspartate(1-) [extracellular space] → sodium(1+) [cytoplasm] + L-aspartate(1-) [cytoplasm]. Major Facilitator(MFS) TCDB:2.A.18.6.3, no gene assigned. PMID 10823827.
- sodium(1+) [extracellular space] + L-glutamate(1-) [extracellular space] → sodium(1+) [cytoplasm] + L-glutamate(1-) [cytoplasm]. Major Facilitator(MFS) TCDB:2.A.18.6.3, no gene assigned. PMID 10823827.
- H2O [cytoplasm] + ATP(4-) [cytoplasm] + palmitate [cytoplasm] → ADP(3-) [cytoplasm] + H+ [cytoplasm] + phosphate [cytoplasm] + palmitate [extracellular space]. ATP-binding Cassette (ABC) TCDB:3.A.1.211.1, encoded by ABCA1 [HGNC:29]. PMID 16858612.
- H2O [cytoplasm] + ATP(4-) [cytoplasm] + palmitoleate [cytoplasm] → ADP(3-) [cytoplasm] + H+ [cytoplasm] + phosphate [cytoplasm] + palmitoleate [extracellular space]. ATP-binding Cassette (ABC) TCDB:3.A.1.211.1, encoded by ABCA1 [HGNC:29]. PMID 16858612.
- L-glutamine [cytoplasm] + L-argininium(1+) [extracellular space] → L-glutamine [extracellular space] + L-argininium(1+) [cytoplasm]. Amino Acid-Polyamine-Organocation (APC) TCDB:2.A.3.8.15, encoded by SLC7A9 [HGNC:11067]. PMID 14770309, 14770310.
- sodium(1+) [extracellular space] + phosphate [extracellular space] → phosphate [cytoplasm] + sodium(1+) [cytoplasm]. Major Facilitator(MFS) TCDB:2.A.1.14.6, encoded by SLC17A1 [HGNC:10929]. PMID 12811560.
- cholesterol [cytoplasm] → cholesterol [extracellular space]. CHOLESTTDe vesicular transport, no gene assigned. transported in chylomicrons into lymph
- S-sulfo-L-cysteine [cytoplasm] ⇌ S-sulfo-L-cysteine [extracellular space]. Exit of sulfocysteine into extra-cellular space, no gene assigned. PMID 2621485. sulfocysteine is exfreted in urine
- 3-(4-hydroxyphenyl)pyruvate [extracellular space] ⇌ 3-(4-hydroxyphenyl)pyruvate [cytoplasm]. Transport of 3-(4-hydroxyphenyl)pyruvate, no gene assigned.
- 5-amino-1-(5-phospho-D-ribosyl)imidazole-4-carboxamide(2-) [extracellular space] ⇌ 5-amino-1-(5-phospho-D-ribosyl)imidazole-4-carboxamide(2-) [cytoplasm]. Transport of 5-amino-1-(5-phospho-D-ribosyl)imidazole-4-carboxamide(2-), no gene assigned.
- N-carbamoyl-L-aspartate(2-) [extracellular space] ⇌ N-carbamoyl-L-aspartate(2-) [cytoplasm]. Transport of N-carbamoyl-L-aspartate, no gene assigned.
- (S)-malate(2-) [extracellular space] ⇌ (S)-malate(2-) [cytoplasm]. Transport of L-malate, no gene assigned.
- sn-glycerol 3-phosphate(2-) [extracellular space] ⇌ sn-glycerol 3-phosphate(2-) [cytoplasm]. glycerol 3-phosphate transport, no gene assigned.
- 2 H+ [extracellular space] + D-glucopyranose [extracellular space] ⇌ 2 H+ [cytoplasm] + D-glucopyranose [cytoplasm]. D-glucose transport in via proton symport, encoded by SLC5A1 [HGNC:11036]. PMID 11024018, 11034615, 12748858, 2490366, 8063771.
- D-glucopyranose [cytoplasm] → D-glucopyranose [extracellular space]. Transport of glucose into the portal blood, encoded by SLC2A2 [HGNC:11006]. PMID 17786952. GLUT-2 can also move to the apical surface and aid in glucose import into the cell under fully fed state (PMID: 17786952)

Genes: SLC3A2, SLC7A10, SLC38A3, SLC38A5, SLC16A1, SLC19A3, SLC22A2, SLC22A5, SLC26A4, SLC26A6, SLC5A1, SLC6A12, SLC22A3, SLC38A4, SLC2A13, RHAG, RHBG, SLC13A4, SLC13A2, SLC16A10, SLC36A4, SLC14A1, SLC14A2, SLC5A5, FOLR1, FOLR2, FOLR3, ABCA1, SLC7A9, SLC17A1, SLC13A5, SLC6A5, SLC5A11, SLC6A7, SLC4A4, SLC2A2

Subsystem: Transport, extracellular